Glycerophospholipid metabolism in Achromobacter xylosoxidans (part 2 of 2)
Subsystem of Achromobacter xylosoxidans PCF1_G1388 (cristalzucsd/Achromobacter_xylosoxidans), a genome-scale metabolic model of Achromobacter xylosoxidans. It holds 159 reactions and 32 genes.
The model file names no subsystems; reactions are grouped by the subsystem or pathway that their identifiers have in BiGG, VMH, KEGG or MetaCyc, so a group may be only a fragment of its pathway.

- H2O + Glycerophosphoglycerol -> H+ + Glycerol + Glycerol 3-phosphate in the periplasm. Glycerophosphodiester phosphodiesterase (Glycerophosphoglycerol) (EC 3.1.4.46), encoded by fig|222.277.peg.885.
- H2O + Phosphatidylglycerophosphate (dihexadecanoyl, n-C16:0) -> Phosphatidylglycerol (dihexadecanoyl, n-C16:0) + Phosphate in the periplasm. Phosphatidylglycerol phosphate phosphatase (periplasm, n-C16:0) (EC 3.1.3.27), encoded by fig|222.277.peg.4788.
- H2O + Phosphatidylglycerophosphate (dioctadecanoyl, n-C18:0) -> Phosphatidylglycerol (dioctadecanoyl, n-C18:0) + Phosphate in the periplasm. Phosphatidylglycerol phosphate phosphatase (periplasm, n-C18:0) (EC 3.1.3.27), encoded by fig|222.277.peg.4788.
- 2-tetradec-7-enoyl-sn-glycerol 3-phosphate + H2O -> 2 H+ + Glycerol 3-phosphate + Tetradecenoate (n-C14:1) in the cytoplasm. Lysophospholipase L2 (2-acylglycerophosphotidate, n-C14:1) (EC 3.1.1.5), encoded by fig|222.277.peg.3546.
- ATP + Tetradecenoate (n-C14:1) + 2-Acyl-sn-glycero-3-phosphoethanolamine (n-C14:1) -> Phosphatidylethanolamine (ditetradec-7-enoyl, n-C14:1) + Diphosphate + AMP in the cytoplasm. 2-acyl-glycerophospho-ethanolamine acyltransferase (n-C14:1), encoded by fig|222.277.peg.3413.
- ATP + 2-Acyl-sn-glycero-3-phosphoglycerol (n-C14:1) + Tetradecenoate (n-C14:1) -> Diphosphate + Phosphatidylglycerol (ditetradec-7-enoyl, n-C14:1) + AMP in the cytoplasm. 2-acyl-glycerophospho-glycerol acyltransferase (n-C14:1), encoded by fig|222.277.peg.3132 or fig|222.277.peg.5660 or fig|222.277.peg.5399 or fig|222.277.peg.630 or fig|222.277.peg.5222 or fig|222.277.peg.3413.
- Glycerophosphoserine + H2O -> H+ + Glycerol 3-phosphate + L-Serine in the cytoplasm. Glycerophosphodiester phosphodiesterase (Glycerophosphoserine) (EC 3.1.4.46), encoded by fig|222.277.peg.885.
- H+ + NADH + Acetol cytosol -> NAD+ + (R)-Propane-1,2-diol in the cytoplasm. Aldose reductase (acetol), encoded by fig|222.277.peg.5749.
- ATP + 1,2-Diacyl-sn-glycerol (didodecanoyl, n-C12:0) -> H+ + ADP + 1,2-didodecanoyl-sn-glycerol 3-phosphate in the cytoplasm. Diacylglycerol kinase (n-C12:0), encoded by fig|222.277.peg.2744.
- H+ + Phosphatidylserine (ditetradecanoyl, n-C14:0) -> Phosphatidylethanolamine (ditetradecanoyl, n-C14:0) + CO2 in the cytoplasm. Phosphatidylserine decarboxylase (n-C14:0), encoded by fig|222.277.peg.1020.
- H2O + 1-tetradec-7-enoyl-sn-glycerol 3-phosphate -> H+ + Tetradecenoate (n-C14:1) + Glycerol 3-phosphate in the periplasm. Lysophospholipase L1 (2-acylglycerophosphotidate, n-C14:1) (periplasm) (EC 3.1.1.5), encoded by fig|222.277.peg.3546.
- 1-octadecanoyl-sn-glycerol 3-phosphate + H2O -> H+ + Octadecanoate (n-C18:0) + Glycerol 3-phosphate in the periplasm. Lysophospholipase L1 (2-acylglycerophosphotidate, n-C18:0) (periplasm) (EC 3.1.1.5), encoded by fig|222.277.peg.3546.
- H2O + Phosphatidylglycerophosphate (didodecanoyl, n-C12:0) -> Phosphatidylglycerol (didodecanoyl, n-C12:0) + Phosphate in the periplasm. Phosphatidylglycerol phosphate phosphatase (periplasm, n-C14:0) (EC 3.1.3.27), encoded by fig|222.277.peg.4788.
- H2O + Phosphatidylglycerophosphate (dioctadec-11-enoyl, n-C18:1) -> Phosphatidylglycerol (dioctadec-11-enoyl, n-C18:1) + Phosphate in the periplasm. Phosphatidylglycerol phosphate phosphatase (periplasm, n-C18:1) (EC 3.1.3.27), encoded by fig|222.277.peg.4788.
- 2-Acyl-sn-glycero-3-phosphoethanolamine (n-C16:0) + H2O -> H+ + Sn-Glycero-3-phosphoethanolamine + Hexadecanoate (n-C16:0) in the cytoplasm. Lysophospholipase L2 (2-acylglycerophosphoethanolamine, n-C16:0) (EC 3.1.1.5), encoded by fig|222.277.peg.3546.
- ATP + 2-Acyl-sn-glycero-3-phosphoethanolamine (n-C16:0) + Hexadecanoate (n-C16:0) -> Diphosphate + Phosphatidylethanolamine (dihexadecanoyl, n-C16:0) + AMP in the cytoplasm. 2-acyl-glycerophospho-ethanolamine acyltransferase (n-C16:0) (EC 2.3.1.40), encoded by fig|222.277.peg.3132 or fig|222.277.peg.5660 or fig|222.277.peg.5399 or fig|222.277.peg.630 or fig|222.277.peg.5222 or fig|222.277.peg.3413.
- ATP + 2-Acyl-sn-glycero-3-phosphoglycerol (n-C16:0) + Hexadecanoate (n-C16:0) -> Diphosphate + Phosphatidylglycerol (dihexadecanoyl, n-C16:0) + AMP in the cytoplasm. 2-acyl-glycerophospho-glycerol acyltransferase (n-C16:0), encoded by fig|222.277.peg.3413.
- ATP + 1,2-Diacyl-sn-glycerol (ditetradecanoyl, n-C14:0) -> H+ + ADP + 1,2-ditetradecanoyl-sn-glycerol 3-phosphate in the cytoplasm. Diacylglycerol kinase (n-C14:0), encoded by fig|222.277.peg.4792.
- ATP + 1,2-Diacyl-sn-glycerol (dihexadecanoyl, n-C16:0) -> 1,2-dihexadecanoyl-sn-glycerol 3-phosphate + H+ + ADP in the cytoplasm. Diacylglycerol kinase (n-C16:0) (EC 2.7.1.107), encoded by fig|222.277.peg.4792.
- ATP + 1,2-Diacyl-sn-glycerol (ditetradec-7-enoyl, n-C14:1) -> H+ + 1,2-ditetradec-7-enoyl-sn-glycerol 3-phosphate + ADP in the cytoplasm. Diacylglycerol kinase (n-C14:1), encoded by fig|222.277.peg.4792.
- ATP + 1,2-Diacyl-sn-glycerol (dihexadec-9-enoyl, n-C16:1) -> H+ + ADP + 1,2-dihexadec-9-enoyl-sn-glycerol 3-phosphate in the cytoplasm. Diacylglycerol kinase (n-C16:1), encoded by fig|222.277.peg.4792.
- H2O + Phosphatidylglycerophosphate (dihexadec-9-enoyl, n-C16:1) -> Phosphatidylglycerol (dihexadec-9-enoyl, n-C16:1) + Phosphate in the periplasm. Phosphatidylglycerol phosphate phosphatase (periplasm, n-C16:1) (EC 3.1.3.27), encoded by fig|222.277.peg.4788.
- ATP + 1,2-Diacyl-sn-glycerol (dioctadecanoyl, n-C18:0) -> H+ + ADP + 1,2-dioctadecanoyl-sn-glycerol 3-phosphate in the cytoplasm. Diacylglycerol kinase (n-C18:0), encoded by fig|222.277.peg.4792.
- ATP + 1,2-Diacyl-sn-glycerol (dioctadec-11-enoyl, n-C18:1) -> H+ + 1,2-dioctadec-11-enoyl-sn-glycerol 3-phosphate + ADP in the cytoplasm. Diacylglycerol kinase (n-C18:1), encoded by fig|222.277.peg.4792.
- 1-dodecanoyl-sn-glycerol 3-phosphate + H2O -> H+ + Dodecanoate (n-C12:0) + Glycerol 3-phosphate in the periplasm. Lysophospholipase L1 (2-acylglycerophosphotidate, n-C12:0) (periplasm) (EC 3.1.1.5), encoded by fig|222.277.peg.3546.
- H2O + 1-tetradecanoyl-sn-glycerol 3-phosphate -> H+ + Tetradecanoate (n-C14:0) + Glycerol 3-phosphate in the periplasm. Lysophospholipase L1 (2-acylglycerophosphotidate, n-C14:0) (periplasm) (EC 3.1.1.5), encoded by fig|222.277.peg.3546.
- 2-dodecanoyl-sn-glycerol 3-phosphate + H2O -> 2 H+ + Glycerol 3-phosphate + Dodecanoate (n-C12:0) in the cytoplasm. Lysophospholipase L2 (2-acylglycerophosphotidate, n-C12:0) (EC 3.1.1.5), encoded by fig|222.277.peg.3546.
- 2-Acyl-sn-glycero-3-phosphoethanolamine (n-C12:0) + ATP + Dodecanoate (n-C12:0) -> Phosphatidylethanolamine (didodecanoyl, n-C12:0) + Diphosphate + AMP in the cytoplasm. 2-acyl-glycerophospho-ethanolamine acyltransferase (n-C12:0), encoded by fig|222.277.peg.3132 or fig|222.277.peg.5660 or fig|222.277.peg.5399 or fig|222.277.peg.630 or fig|222.277.peg.5222 or fig|222.277.peg.3413.
- 2-Acyl-sn-glycero-3-phosphoglycerol (n-C12:0) + ATP + Dodecanoate (n-C12:0) -> Phosphatidylglycerol (didodecanoyl, n-C12:0) + Diphosphate + AMP in the cytoplasm. 2-acyl-glycerophospho-glycerol acyltransferase (n-C12:0), encoded by fig|222.277.peg.3132 or fig|222.277.peg.5660 or fig|222.277.peg.5399 or fig|222.277.peg.630 or fig|222.277.peg.5222 or fig|222.277.peg.3413.
- H2O + 1-hexadec-9-enoyl-sn-glycerol 3-phosphate -> H+ + Glycerol 3-phosphate + Hexadecenoate (n-C16:1) in the periplasm. Lysophospholipase L1 (2-acylglycerophosphotidate, n-C16:1) (periplasm), encoded by fig|222.277.peg.3546.
- H2O + 1-hexadecanoyl-sn-glycerol 3-phosphate -> Hexadecanoate (n-C16:0) + H+ + Glycerol 3-phosphate in the periplasm. Lysophospholipase L1 (2-acylglycerophosphotidate, n-C16:0) (periplasm) (EC 3.1.1.5), encoded by fig|222.277.peg.3546.
- 2-tetradecanoyl-sn-glycerol 3-phosphate + H2O -> 2 H+ + Glycerol 3-phosphate + Tetradecanoate (n-C14:0) in the cytoplasm. Lysophospholipase L2 (2-acylglycerophosphotidate, n-C14:0) (EC 3.1.1.5), encoded by fig|222.277.peg.3546.
- 2-Acyl-sn-glycero-3-phosphoethanolamine (n-C14:0) + ATP + Tetradecanoate (n-C14:0) -> Diphosphate + Phosphatidylethanolamine (ditetradecanoyl, n-C14:0) + AMP in the cytoplasm. 2-acyl-glycerophospho-ethanolamine acyltransferase (n-C14:0), encoded by fig|222.277.peg.3132 or fig|222.277.peg.5660 or fig|222.277.peg.5399 or fig|222.277.peg.630 or fig|222.277.peg.5222 or fig|222.277.peg.3413.
- ATP + Tetradecanoate (n-C14:0) + 2-Acyl-sn-glycero-3-phosphoglycerol (n-C14:0) -> Diphosphate + AMP + Phosphatidylglycerol (ditetradecanoyl, n-C14:0) in the cytoplasm. 2-acyl-glycerophospho-glycerol acyltransferase (n-C14:0), encoded by fig|222.277.peg.3132 or fig|222.277.peg.5660 or fig|222.277.peg.5399 or fig|222.277.peg.630 or fig|222.277.peg.5222 or fig|222.277.peg.3413.
- 2-hexadecanoyl-sn-glycerol 3-phosphate + H2O -> 2 H+ + Glycerol 3-phosphate + Hexadecanoate (n-C16:0) in the cytoplasm. Lysophospholipase L2 (2-acylglycerophosphotidate, n-C16:0) (EC 3.1.1.5), encoded by fig|222.277.peg.3546.
- H2O + 2-hexadec-9-enoyl-sn-glycerol 3-phosphate -> 2 H+ + Hexadecenoate (n-C16:1) + Glycerol 3-phosphate in the cytoplasm. Lysophospholipase L2 (2-acylglycerophosphotidate, n-C16:1), encoded by fig|222.277.peg.3546.
- Hexadecenoate (n-C16:1) + ATP + 2-Acyl-sn-glycero-3-phosphoethanolamine (n-C16:1) -> Diphosphate + Phosphatidylethanolamine (dihexadec-9enoyl, n-C16:1) + AMP in the cytoplasm. 2-acyl-glycerophospho-ethanolamine acyltransferase (n-C16:1), encoded by fig|222.277.peg.3413.
- Hexadecenoate (n-C16:1) + ATP + 2-Acyl-sn-glycero-3-phosphoglycerol (n-C16:1) -> Phosphatidylglycerol (dihexadec-9-enoyl, n-C16:1) + Diphosphate + AMP in the cytoplasm. 2-acyl-glycerophospho-glycerol acyltransferase (n-C16:1), encoded by fig|222.277.peg.3132 or fig|222.277.peg.5660 or fig|222.277.peg.5399 or fig|222.277.peg.630 or fig|222.277.peg.5222 or fig|222.277.peg.3413.
- 2-octadecanoyl-sn-glycerol 3-phosphate + H2O -> 2 H+ + Glycerol 3-phosphate + Octadecanoate (n-C18:0) in the cytoplasm. Lysophospholipase L2 (2-acylglycerophosphotidate, n-C18:0) (EC 3.1.1.5), encoded by fig|222.277.peg.3546.
- H+ + Phosphate + Myristoyl-ACP (n-C14:0ACP) -> Tetradecanoyl-phosphate (n-C14:0) + Acyl carrier protein in the cytoplasm. Acyl-(acyl carrier protein):phosphate acyltransferase (C14:0), encoded by fig|222.277.peg.2655 and fig|222.277.peg.2659.
- Tetradecanoyl-phosphate (n-C14:0) + H2O -> 2 H+ + Phosphate + Tetradecanoate (n-C14:0) in the cytoplasm. Acylphosphatase (C14:0), encoded by fig|222.277.peg.3973.
- H+ + Cis-tetradec-7-enoyl-[acyl-carrier protein] (n-C14:1) + Phosphate -> Tetradecanoyl-phosphate (n-C14:1) + Acyl carrier protein in the cytoplasm. Acyl-(acyl carrier protein):phosphate acyltransferase (C14:1), encoded by fig|222.277.peg.2655 and fig|222.277.peg.2659.
- Tetradecanoyl-phosphate (n-C14:1) + H2O -> 2 H+ + Phosphate + Tetradecenoate (n-C14:1) in the cytoplasm. Acylphosphatase (C14:1), encoded by fig|222.277.peg.3973.
- H+ + Cis-hexadec-9-enoyl-[acyl-carrier protein] (n-C16:1) + Phosphate -> Hexadecanoyl-phosphate (n-C16:1) + Acyl carrier protein in the cytoplasm. Acyl-(acyl carrier protein):phosphate acyltransferase (C16:1), encoded by fig|222.277.peg.2659.
- Hexadecanoyl-phosphate (n-C16:1) + H2O -> 2 H+ + Hexadecenoate (n-C16:1) + Phosphate in the cytoplasm. Acylphosphatase (C16:1), encoded by fig|222.277.peg.3973.
- H+ + Phosphate + Octadecanoyl-ACP (n-C18:0ACP) -> Octadecanoyl-phosphate (n-C18:0) + Acyl carrier protein in the cytoplasm. Acyl-(acyl carrier protein):phosphate acyltransferase (C18:0), encoded by fig|222.277.peg.2659.
- H2O + Octadecanoyl-phosphate (n-C18:0) -> 2 H+ + Octadecanoate (n-C18:0) + Phosphate in the cytoplasm. Acylphosphatase (C18:0), encoded by fig|222.277.peg.3973.
- H+ + Phosphate + Dodecanoyl-ACP (n-C12:0ACP) -> Dodecanoly-phosphate (n-C12:0) + Acyl carrier protein in the cytoplasm. Acyl-(acyl carrier protein):phosphate acyltransferase (C12:0), encoded by fig|222.277.peg.2659 and fig|222.277.peg.2655.
- Dodecanoly-phosphate (n-C12:0) + H2O -> 2 H+ + Phosphate + Dodecanoate (n-C12:0) in the cytoplasm. Acylphosphatase (C12:0), encoded by fig|222.277.peg.3973.
- H+ + Phosphate + Palmitoyl-ACP (n-C16:0ACP) -> Hexadecanoyl-phosphate (n-C16:0) + Acyl carrier protein in the cytoplasm. Acyl-(acyl carrier protein):phosphate acyltransferase (C16:0), encoded by fig|222.277.peg.2655 and fig|222.277.peg.2659.
- Hexadecanoyl-phosphate (n-C16:0) + H2O -> 2 H+ + Phosphate + Hexadecanoate (n-C16:0) in the cytoplasm. Acylphosphatase (C16:0), encoded by fig|222.277.peg.3973.
- H+ + Phosphate + Cis-octadec-11-enoyl-[acyl-carrier protein] (n-C18:1) -> Octadecanoyl-phosphate (n-C18:1) + Acyl carrier protein in the cytoplasm. Acyl-(acyl carrier protein):phosphate acyltransferase (C18:1), encoded by fig|222.277.peg.2655 and fig|222.277.peg.2659.
- H2O + Octadecanoyl-phosphate (n-C18:1) -> 2 H+ + Octadecenoate (n-C18:1) + Phosphate in the cytoplasm. Acylphosphatase (C18:1), encoded by fig|222.277.peg.3973.
- Octadecenoate (n-C18:1) + ATP + 2-Acyl-sn-glycero-3-phosphoglycerol (n-C18:1) -> Diphosphate + Phosphatidylglycerol (dioctadec-11-enoyl, n-C18:1) + AMP in the cytoplasm. 2-acyl-glycerophospho-glycerol acyltransferase (n-C18:1), encoded by fig|222.277.peg.3413.
- Octadecenoate (n-C18:1) + ATP + 2-Acyl-sn-glycero-3-phosphoethanolamine (n-C18:1) -> Phosphatidylethanolamine (dioctadec-11-enoyl, n-C18:1) + Diphosphate + AMP in the cytoplasm. 2-acyl-glycerophospho-ethanolamine acyltransferase (n-C18:1), encoded by fig|222.277.peg.3132 or fig|222.277.peg.5660 or fig|222.277.peg.5399 or fig|222.277.peg.630 or fig|222.277.peg.5222 or fig|222.277.peg.3413.
- H2O + 1,2-dioctadecanoyl-sn-glycerol 3-phosphate -> Octadecanoate (n-C18:0) + 2-octadecanoyl-sn-glycerol 3-phosphate in the periplasm. Phospholipase A1 (phosphatidate, n-C18:0) (periplasm) (EC 3.1.1.32), encoded by fig|222.277.peg.5459.
- H2O + 1,2-dihexadecanoyl-sn-glycerol 3-phosphate -> Hexadecanoate (n-C16:0) + 2-hexadecanoyl-sn-glycerol 3-phosphate in the periplasm. Phospholipase A1 (phosphatidate, n-C16:0) (periplasm) (EC 3.1.1.32), encoded by fig|222.277.peg.5459.
- H2O + 1,2-ditetradec-7-enoyl-sn-glycerol 3-phosphate -> 2-tetradec-7-enoyl-sn-glycerol 3-phosphate + Tetradecenoate (n-C14:1) in the periplasm. Phospholipase A1 (phosphatidate, n-C14:1) (periplasm) (EC 3.1.1.32), encoded by fig|222.277.peg.5459.
- H2O + 1,2-ditetradecanoyl-sn-glycerol 3-phosphate -> 2-tetradecanoyl-sn-glycerol 3-phosphate + Tetradecanoate (n-C14:0) in the periplasm. Phospholipase A1 (phosphatidate, n-C14:0) (periplasm) (EC 3.1.1.32), encoded by fig|222.277.peg.5459.
- H2O + 1,2-didodecanoyl-sn-glycerol 3-phosphate -> Dodecanoate (n-C12:0) + 2-dodecanoyl-sn-glycerol 3-phosphate in the periplasm. Phospholipase A1 (phosphatidate, n-C12:0) (periplasm) (EC 3.1.1.32), encoded by fig|222.277.peg.5459.
- H2O + 1-octadec-11-enoyl-sn-glycerol 3-phosphate -> Octadecenoate (n-C18:1) + H+ + Glycerol 3-phosphate in the periplasm. Lysophospholipase L1 (2-acylglycerophosphotidate, n-C18:1) (periplasm), encoded by fig|222.277.peg.888.
- H2O + Phosphatidylethanolamine (didodecanoyl, n-C12:0) -> H+ + 1-Acyl-sn-glycero-3-phosphoethanolamine (n-C12:0) + Dodecanoate (n-C12:0) in the periplasm. Phospholipase A2 (phosphatidylethanolamine, n-C12:0) (periplasm), encoded by fig|222.277.peg.5459.
- H2O + 1-Acyl-sn-glycero-3-phosphoethanolamine (n-C12:0) -> H+ + Sn-Glycero-3-phosphoethanolamine + Dodecanoate (n-C12:0) in the periplasm. Lysophospholipase L1 (2-acylglycerophosphoethanolamine, n-C12:0) (periplasm), encoded by fig|222.277.peg.888.
- H2O + Sn-Glycero-3-phosphoethanolamine -> H+ + Glycerol 3-phosphate + Ethanolamine in the periplasm. Glycerophosphodiester phosphodiesterase (Glycerophosphoethanolamine) (EC 3.1.4.46, 3.1.4.2), encoded by fig|222.277.peg.885.
- H2O + 1-Acyl-sn-glycero-3-phosphoglycerol (n-C14:0) -> H+ + Tetradecanoate (n-C14:0) + Glycerophosphoglycerol in the periplasm. Lysophospholipase L1 (2-acylglycerophosphoglycerol, n-C14:0) (periplasm), encoded by fig|222.277.peg.888.
- H2O + 1-Acyl-sn-glycero-3-phosphoethanolamine (n-C16:1) -> H+ + Sn-Glycero-3-phosphoethanolamine + Hexadecenoate (n-C16:1) in the periplasm. Lysophospholipase L1 (2-acylglycerophosphoethanolamine, n-C16:1) (periplasm), encoded by fig|222.277.peg.888.
- H2O + 1-Acyl-sn-glycero-3-phosphoethanolamine (n-C14:0) -> H+ + Sn-Glycero-3-phosphoethanolamine + Tetradecanoate (n-C14:0) in the periplasm. Lysophospholipase L1 (2-acylglycerophosphoethanolamine, n-C14:0) (periplasm), encoded by fig|222.277.peg.888.
- H2O + 1-Acyl-sn-glycero-3-phosphoglycerol (n-C12:0) -> H+ + Glycerophosphoglycerol + Dodecanoate (n-C12:0) in the periplasm. Lysophospholipase L1 (2-acylglycerophosphoglycerol, n-C12:0) (periplasm), encoded by fig|222.277.peg.888.
- H2O + 1-Acyl-sn-glycero-3-phosphoglycerol (n-C16:1) -> H+ + Glycerophosphoglycerol + Hexadecenoate (n-C16:1) in the periplasm. Lysophospholipase L1 (2-acylglycerophosphoglycerol, n-C16:1) (periplasm), encoded by fig|222.277.peg.888.
- H2O + 1-Acyl-sn-glycero-3-phosphoglycerol (n-C16:0) -> Hexadecanoate (n-C16:0) + H+ + Glycerophosphoglycerol in the periplasm. Lysophospholipase L1 (2-acylglycerophosphoglycerol, n-C16:0) (periplasm), encoded by fig|222.277.peg.888.
- H2O + 1-Acyl-sn-glycero-3-phosphoethanolamine (n-C18:1) -> Octadecenoate (n-C18:1) + H+ + Sn-Glycero-3-phosphoethanolamine in the periplasm. Lysophospholipase L1 (2-acylglycerophosphoethanolamine, n-C18:1) (periplasm), encoded by fig|222.277.peg.888.
- H2O + 1-Acyl-sn-glycero-3-phosphoethanolamine (n-C18:0) -> H+ + Sn-Glycero-3-phosphoethanolamine + Octadecanoate (n-C18:0) in the periplasm. Lysophospholipase L1 (2-acylglycerophosphoethanolamine, n-C18:0) (periplasm), encoded by fig|222.277.peg.888.
- H2O + 1-Acyl-sn-glycero-3-phosphoethanolamine (n-C16:0) -> Hexadecanoate (n-C16:0) + H+ + Sn-Glycero-3-phosphoethanolamine in the periplasm. Lysophospholipase L1 (2-acylglycerophosphoethanolamine, n-C16:0) (periplasm), encoded by fig|222.277.peg.888.
- H2O + 1-Acyl-sn-glycero-3-phosphoethanolamine (n-C14:1) -> H+ + Sn-Glycero-3-phosphoethanolamine + Tetradecenoate (n-C14:1) in the periplasm. Lysophospholipase L1 (2-acylglycerophosphoethanolamine, n-C14:1) (periplasm), encoded by fig|222.277.peg.888.
- H2O + 1-Acyl-sn-glycero-3-phosphoglycerol (n-C18:1) -> Octadecenoate (n-C18:1) + H+ + Glycerophosphoglycerol in the periplasm. Lysophospholipase L1 (2-acylglycerophosphoglycerol, n-C18:1) (periplasm), encoded by fig|222.277.peg.888.
- H2O + 1-Acyl-sn-glycero-3-phosphoglycerol (n-C18:0) -> H+ + Octadecanoate (n-C18:0) + Glycerophosphoglycerol in the periplasm. Lysophospholipase L1 (2-acylglycerophosphoglycerol, n-C18:0) (periplasm), encoded by fig|222.277.peg.888.
- H2O + Phosphatidylethanolamine (dioctadecanoyl, n-C18:0) -> H+ + Octadecanoate (n-C18:0) + 2-Acyl-sn-glycero-3-phosphoethanolamine (n-C18:0) in the periplasm. Phospholipase A1 (phosphatidylethanolamine, n-C18:0) (periplasm) (EC 3.1.1.32), encoded by fig|222.277.peg.5459.
- H2O + Phosphatidylethanolamine (dihexadecanoyl, n-C16:0) -> Hexadecanoate (n-C16:0) + H+ + 2-Acyl-sn-glycero-3-phosphoethanolamine (n-C16:0) in the periplasm. Phospholipase A1 (phosphatidylethanolamine, n-C16:0) (periplasm) (EC 3.1.1.32), encoded by fig|222.277.peg.5459.
- Phosphatidylethanolamine (ditetradecanoyl, n-C14:0) + H2O -> 2-Acyl-sn-glycero-3-phosphoethanolamine (n-C14:0) + H+ + Tetradecanoate (n-C14:0) in the periplasm. Phospholipase A1 (phosphatidylethanolamine, n-C14:0) (periplasm), encoded by fig|222.277.peg.5459.